Cardiolipin Biosynthesis CL(12:0/13:0/17:0/24:0) (SMP0189566)

Organism: Homo sapiens
Category: Metabolite Pathway / Metabolic

Summary:
Cardiolipin (CL) is an important component of the inner mitochondrial membrane where it constitutes about 20% of the total lipid composition. It is essential for the optimal function of numerous enzymes that are involved in mitochondrial energy metabolism (Wikipedia). Cardiolipin biosynthesis occurs mainly in the mitochondria, but there also exists an alternative synthesis route for CDP-diacylglycerol that takes place in the endoplasmic reticulum. This second route may supplement this pathway. All membrane-localized enzymes are coloured dark green in the image. First, dihydroxyacetone phosphate (or glycerone phosphate) from glycolysis is used by the cytosolic enzyme glycerol-3-phosphate dehydrogenase [NAD(+)] to synthesize sn-glycerol 3-phosphate. Second, the mitochondrial outer membrane enzyme glycerol-3-phosphate acyltransferase esterifies an acyl-group to the sn-1 position of sn-glycerol 3-phosphate to form 1-acyl-sn-glycerol 3-phosphate (lysophosphatidic acid or LPA). Third, the enzyme 1-acyl-sn-glycerol-3-phosphate acyltransferase converts LPA into phosphatidic acid (PA or 1,2-diacyl-sn-glycerol 3-phosphate) by esterifying an acyl-group to the sn-2 position of the glycerol backbone. PA is then transferred to the inner mitochondrial membrane to continue cardiolipin synthesis. Fourth, magnesium-dependent phosphatidate cytidylyltransferase catalyzes the conversion of PA into CDP-diacylglycerol. Fifth, CDP-diacylglycerol--glycerol-3-phosphate 3-phosphatidyltransferase synthesizes phosphatidylglycerophosphate (PGP). Sixth, phosphatidylglycerophosphatase and protein-tyrosine phosphatase dephosphorylates PGP to form phosphatidylglycerol (PG). Last, cardiolipin synthase catalyzes the synthesis of cardiolipin by transferring a phosphatidyl group from a second CDP-diacylglycerol to PG. It requires a divalent metal cation cofactor.

References:
PMID 16678169, PMID 21173190, PMID 22409430, PMID 18238778, PMID 16460752, PMID 24549054, PMID 7772607, PMID 14702039, PMID 17974005